One subsystem of Streptococcus_criceti_MAG_01_testmultiplegenomes (TheMEMOLab/SalmonMicrobialGenomeAtlas_SMGA), a genome-scale metabolic model of Streptococcus criceti: 4 reactions and 6 genes.

- H+ + Oxaloacetate -> CO2 + Pyruvate in the cytosol. Oxaloacetate Decarboxylase (EC 1.1.1.38, 1.1.1.40, 4.1.1.3), encoded by Streptococcus_criceti_MAG_01__testmultiplegenomes.RAST.CDS.436 or Streptococcus_criceti_MAG_01__testmultiplegenomes.RAST.CDS.430 or Streptococcus_criceti_MAG_01__testmultiplegenomes.RAST.CDS.429.
- ATP + D-glycerate -> 3-Phospho-D-glycerate + ADP + H+ in the cytosol. ATP:(R)-Glycerate 3-Phosphotransferase Ec:2.7.1.31, encoded by Streptococcus_criceti_MAG_01__testmultiplegenomes.RAST.CDS.113 or Streptococcus_criceti_MAG_01__testmultiplegenomes.RAST.CDS.662.
- Isocitrate + NADP+ <-> oxalatosuccinate(3-) + H+ + NADPH in the cytosol. Isocitrate:NADP+ Oxidoreductase (Decarboxylating) Ec:1.1.1.42, encoded by Streptococcus_criceti_MAG_01__testmultiplegenomes.RAST.CDS.1422.
- oxalatosuccinate(3-) + H+ -> 2-Oxoglutarate + CO2 in the cytosol. Oxalosuccinate:NADP+ Oxidoreductase (Decarboxylating) Ec:1.1.1.42, encoded by Streptococcus_criceti_MAG_01__testmultiplegenomes.RAST.CDS.1422.

Genes: Streptococcus_criceti_MAG_01__testmultiplegenomes.RAST.CDS.436, Streptococcus_criceti_MAG_01__testmultiplegenomes.RAST.CDS.430, Streptococcus_criceti_MAG_01__testmultiplegenomes.RAST.CDS.429, Streptococcus_criceti_MAG_01__testmultiplegenomes.RAST.CDS.1422, Streptococcus_criceti_MAG_01__testmultiplegenomes.RAST.CDS.113, Streptococcus_criceti_MAG_01__testmultiplegenomes.RAST.CDS.662

Subsystem: Unassigned